D-Glutamine and D-glutamate metabolism in Streptococcus parasanguinis (strain ATCC 15912 / DSM 6778 / CIP 104372 / LMG 14537)
Subsystem of Path2Models BMID000000140679, a genome-scale metabolic model of Streptococcus parasanguinis (strain ATCC 15912 / DSM 6778 / CIP 104372 / LMG 14537). It holds 6 reactions and 13 genes.
The model assigns no subsystems; reactions are grouped by the KEGG pathway of their KEGG reaction, so a group may be only a fragment of its pathway. Arrows are two-way because the pipeline did not curate directions.

1. UDP-N-acetylmuramoyl-L-alanine:D-glutamate ligase(ADP-forming) (MNXR5205_i), EC 6.3.2.9
   H(+) + ADP + phosphate + UDP-N-acetylmuramoyl-L-alanyl-D-glutamate(4-) <-> UDP-N-acetylmuramoyl-L-alaninate(3-) + ATP + D-glutamate  (intracellular)
   Genes: murD or MetaCyc_GI5E_72_MONOMER or MetaCyc_GI5E_790_MONOMER

2. glutamate racemase (MNXR31606_i), EC 5.1.1.3
   L-glutamate <-> D-glutamate  (intracellular)
   Genes: racE or MetaCyc_GI5E_1055_MONOMER

3. UDP-N-acetylmuramate:L-alanine ligase (ADP-forming) (MNXR55986_i), EC 6.3.2.8
   H(+) + UDP-N-acetylmuramoyl-L-alaninate(3-) + ADP + phosphate <-> ATP + L-alanine zwitterion + UDP-N-acetyl-alpha-D-muramate  (intracellular)
   Genes: murC or MetaCyc_GI5E_1067_MONOMER

4. L-Glutamine amidohydrolase (MNXR32746_i), EC 1.4.1.13, 1.4.7.1, 3.5.1.2, 3.5.1.38, 4.3.3.6, 6.3.5.4, 6.3.5.5
   H2O + L-glutamine zwitterion <-> NH4(+) + L-glutamate  (intracellular)
   Genes: glnA or MetaCyc_GI5E_536_MONOMER or MetaCyc_GI5E_629_MONOMER or MetaCyc_GI5E_630_MONOMER

5. L-Glutamate:NADP+ oxidoreductase (deaminating) (MNXR33333_i), EC 1.4.1.13, 1.4.1.2, 1.4.1.3, 1.4.1.4
   H2O + NADP(+) + L-glutamate <-> H(+) + NH4(+) + 2-oxoglutarate + NADPH  (intracellular)
   Genes: gdhA or MetaCyc_GI5E_1232_MONOMER

6. L-glutamate:NAD+ oxidoreductase (deaminating) (MNXR32818_i), EC 1.4.1.2, 1.4.1.3, 1.4.1.4
   H2O + NAD(+) + L-glutamate <-> H(+) + NADH(2-) + NH4(+) + 2-oxoglutarate  (intracellular)
   Genes: gdhA